Miscellaneous in Stenotrophomonas maltophilia PML168
Subsystem of AGORA2 Stenotrophomonas maltophilia PML168, a genome-scale metabolic model of Stenotrophomonas maltophilia PML168, version 2.01. It holds 18 reactions and 37 genes.

1. alpha-amino acid:NADP+ oxidoreductase (deaminating)
   alpha-Amino acid + Water + Nicotinamide adenine dinucleotide phosphate <-> 2-Oxocarboxylate + Nicotinamide adenine dinucleotide phosphate - reduced + Ammonium  (cytosol)
   Genes: WP_026069816.1 or BN96_RS05355

2. L-amino-aicd:NAD+ oxidoreductase (deaminating)
   Water + L-2-Amino acid + Nicotinamide adenine dinucleotide <-> 2-Oxocarboxylate + Nicotinamide adenine dinucleotide - reduced + Ammonium  (cytosol)
   Genes: WP_026069816.1 or BN96_RS05355

3. Amide hydrolase
   Amide + Water <-> R total + Ammonium  (cytosol)
   Genes: (WP_019182835.1 or BN96_RS02320) or (BN96_RS02045 or WP_051010489.1) or BN96_RS14095 or BN96_RS03670

4. cyclic 2,3-diphosphoglycerate synthase
   2,3-bisphosphonato-D-glycerate(5-) + ATP + proton <-> ADP + Cyclic 2,3-bisphospho-D-glycerate + hydrogenphosphate  (cytosol)
   Genes: WP_019183333.1 or BN96_RS04850

5. D-Glyceraldehyde 3-phosphate phosphatase
   L-arginine + Glyceraldehyde 3-phosphate <-> proton + L-N2-(2-Carboxyethyl)arginine + hydrogenphosphate  (cytosol)
   Genes: WP_019185413.1 or BN96_RS15760

6. Carboxylic Acid Dissociation, EC 4.2.1.1
   Carbon dioxide + Water <-> proton + Bicarbonate  (cytosol)
   Genes: WP_019184354.1 or BN96_RS10230

7. Peptidylproline Cis-Trans-Isomerase, EC 5.2.1.8
   Peptidylproline-(Omega=0) <-> Peptidylproline-(Omega=180)  (cytosol)
   Genes: WP_019185884.1 or WP_019185800.1

8. Aminoacyl-tRNA Aminoacylhydrolase, EC 3.1.1.29
   N-Substituted-Aminoacyl-tRNA + Water -> N-Substituted-Amino-Acid + tRNA  (cytosol)
   Genes: BN96_RS18380

9. S-Adenosyl-L-Methionine:2- (3-Carboxy-3-Aminopropyl)-L-Histidine Methyltransferase, EC 2.1.1.98
   Peptide-2-[3-Carboxy-3-(Methylammonio)Propyl]-L-Histidine + S-Adenosyl-L-homocysteine + proton <-> Peptide-2-(3-Carboxy-3-Aminopropyl)-L-Histidine + S-Adenosyl-L-methionine  (cytosol)
   Genes: WP_019183257.1

10. alcohol:NAD+ oxidoreductase
   2-Hydroxymethylnaphthalene + Nicotinamide adenine dinucleotide <-> 2-Naphthaldehyde + proton + Nicotinamide adenine dinucleotide - reduced  (cytosol)
   Genes: BN96_RS06990 or WP_019185056.1 or BN96_RS08800 or WP_019183744.1 or WP_019184635.1 or WP_019183693.1

11. alcohol:NAD+ oxidoreductase
   1-Hydroxymethylnaphthalene + Nicotinamide adenine dinucleotide <-> 1-Naphthaldehyde + proton + Nicotinamide adenine dinucleotide - reduced  (cytosol)
   Genes: WP_019183693.1 or WP_019184635.1 or WP_019183744.1 or BN96_RS06990 or BN96_RS08800 or WP_019185056.1

12. NAD+:peptide-diphthamide N-(ADP-D-ribosyl)transferase
   Nicotinamide adenine dinucleotide + Peptide diphthamide <-> proton + Nicotinamide + Peptide N-(ADP-D-ribosyl)diphthamide  (cytosol)
   Genes: BN96_RS00050 or WP_019183862.1 or BN96_RS07590

13. primary_alcohol:NAD+ oxidoreductase
   Primary alcohol + Nicotinamide adenine dinucleotide <-> Aldehyde + proton + Nicotinamide adenine dinucleotide - reduced  (cytosol)
   Genes: WP_019183744.1 or WP_019184635.1 or WP_019183693.1 or BN96_RS06990 or WP_019185056.1 or BN96_RS08800

14. Aldehyde:oxygen oxidoreductase
   Aldehyde + Water + O2 -> R total + Hydrogen peroxide + proton  (cytosol)
   Genes: WP_019184037.1 or WP_019185388.1 or WP_019185058.1

15. [Acetyl-CoA carboxylase] phosphate phosphohydrolase
   [Acetyl-CoA carboxylase] phosphate + Water <-> [Acetyl-CoA carboxylase] + proton + hydrogenphosphate  (cytosol)
   Genes: WP_019185631.1

16. Peroxidase (Multiple Substrates), EC 1.11.1.21, 1.11.1.6, 1.11.1.7
   Hydrogen peroxide + methanol -> formaldehyde + 2 Water  (cytosol)
   Genes: (BN96_RS11345 or WP_019185541.1 or BN96_RS10880 or BN96_RS16405 or BN96_RS05610) or (BN96_RS10880 or WP_026070087.1)

17. Secondary_alcohol:NAD+ oxidoreductase
   Secondary alcohol + Nicotinamide adenine dinucleotide <-> proton + Ketone + Nicotinamide adenine dinucleotide - reduced  (cytosol)
   Genes: WP_019185056.1 or BN96_RS08800 or BN96_RS06990 or WP_019183693.1 or WP_019184635.1 or WP_019183744.1

18. (S)-Methylmalonate Semialdehyde:Oxygen Oxidoreductase Valine, Leucine And Isoleucine Degradation, EC 1.2.3.1
   Methylmalonate + Hydrogen peroxide + proton <-> 2-methyl-3-oxopropanoate + Water + O2  (cytosol)
   Genes: WP_019185058.1 or WP_019185388.1 or WP_019184037.1